# Tyrosine metabolism - Paraburkholderia sp. 22B1P
KEGG pathway pazz00350
Organism: Paraburkholderia sp. 22B1P (Prokaryotes > Bacteria > Betaproteobacteria > Paraburkholderia)
Projected from a reference pathway through KEGG orthologs, so not all of it need apply to this organism.
Only part of this genome's gene assignments is listed here.
Class: Metabolism > Amino acid metabolism

[Tyrosine degradation, tyrosine => homogentisate (module M00044, complete in this genome)]
(1) L-Tyrosine <=> 3-(4-Hydroxyphenyl)pyruvate. L-Tyrosine + 2-Oxoglutarate <=> 3-(4-Hydroxyphenyl)pyruvate + L-Glutamate (R00734, EC 2.6.1.57, 2.6.1.9). Catalysed by histidinol-phosphate aminotransferase: hisC (PBP221_03260), hisC (PBP221_08010), hisC (PBP221_29450); aromatic-amino-acid transaminase: PBP221_13010, PBP221_21890, PBP221_45580.
(2) 3-(4-Hydroxyphenyl)pyruvate => Homogentisate. 3-(4-Hydroxyphenyl)pyruvate + Oxygen <=> Homogentisate + CO2 (R02521, EC 1.13.11.27). Catalysed by 4-hydroxyphenylpyruvate dioxygenase: hppD (PBP221_30550), PBP221_53470.
(3) Homogentisate => 4-Maleylacetoacetate. Homogentisate + Oxygen <=> 4-Maleylacetoacetate (R02519, EC 1.13.11.5). Catalysed by homogentisate 1,2-dioxygenase: hmgA (PBP221_26060).
(4) 4-Maleylacetoacetate <=> 4-Fumarylacetoacetate (R03181, EC 5.2.1.2). Catalysed by maleylacetoacetate isomerase: maiA (PBP221_03210).
(5) 4-Fumarylacetoacetate => Acetoacetate + Fumarate. Acetoacetate + Fumarate <=> 4-Fumarylacetoacetate + H2O (R01364, EC 3.7.1.2). Catalysed by fumarylacetoacetase: fahA (PBP221_26050), fahA (PBP221_57370), fahA (PBP221_64000), fahA (PBP221_67130); fumarylacetoacetate (FAA) hydrolase: PBP221_02310.

[Homoprotocatechuate degradation, homoprotocatechuate => 2-oxohept-3-enedioate (module M00533, complete in this genome)]
(1) 3,4-Dihydroxyphenylacetate <=> 2-Hydroxy-5-carboxymethylmuconate semialdehyde. 3,4-Dihydroxyphenylacetate + Oxygen <=> 2-Hydroxy-5-carboxymethylmuconate semialdehyde (R03303, EC 1.13.11.15). Catalysed by 3,4-dihydroxyphenylacetate 2,3-dioxygenase: hpaD (PBP221_75220).
(2) 2-Hydroxy-5-carboxymethylmuconate semialdehyde <=> 5-Carboxymethyl-2-hydroxymuconate. 2-Hydroxy-5-carboxymethylmuconate semialdehyde + NAD+ + H2O <=> 5-Carboxymethyl-2-hydroxymuconate + NADH + H+ (R04418, EC 1.2.1.60). Catalysed by 5-carboxymethyl-2-hydroxymuconic-semialdehyde dehydrogenase: hpaE (PBP221_75230).
(3) 5-Carboxymethyl-2-hydroxymuconate <=> 5-Carboxy-2-oxohept-3-enedioate (R04379, EC 5.3.3.10). Catalysed by 5-carboxymethyl-2-hydroxymuconate isomerase: PBP221_75210.
(4) 5-Carboxy-2-oxohept-3-enedioate => 2-Hydroxyhepta-2,4-dienedioate. 5-Carboxy-2-oxohept-3-enedioate <=> 2-Hydroxyhepta-2,4-dienedioate + CO2 (R04380, EC 4.1.1.68). Catalysed by 5-oxopent-3-ene-1,2,5-tricarboxylate decarboxylase / 2-hydroxyhepta-2,4-diene-1,7-dioate isomerase: PBP221_75240, PBP221_75250.
(5) 2-Hydroxyhepta-2,4-dienedioate <=> 2-Oxohept-3-enedioate. 2-Oxohept-3-enedioate <=> 2-Hydroxyhepta-2,4-dienedioate (R04134, EC 5.3.3.-). Catalysed by 5-oxopent-3-ene-1,2,5-tricarboxylate decarboxylase / 2-hydroxyhepta-2,4-diene-1,7-dioate isomerase: PBP221_75240, PBP221_75250.

[Further reactions]
* 3,4-Dihydroxyphenylacetaldehyde => 3,4-Dihydroxyphenylacetate. 3,4-Dihydroxyphenylacetaldehyde + NAD+ + H2O <=> 3,4-Dihydroxyphenylacetate + NADH + H+ (R03300, EC 1.2.1.39). Catalysed by phenylacetaldehyde dehydrogenase: PBP221_37240, PBP221_52610.
* 4-Hydroxyphenylacetaldehyde <=> 4-Hydroxyphenylacetate. 4-Hydroxyphenylacetaldehyde + NAD+ + H2O <=> 4-Hydroxyphenylacetate + NADH + H+ (R02695, EC 1.2.1.39). Catalysed by phenylacetaldehyde dehydrogenase: PBP221_37240, PBP221_52610.
* 3-Fumarylpyruvate => Pyruvate + Fumarate. 3-Fumarylpyruvate + H2O <=> Fumarate + Pyruvate (R01085, EC 3.7.1.20). Catalysed by fumarylpyruvate hydrolase: PBP221_03200.
* 4-Hydroxyphenylacetate => 3,4-Dihydroxyphenylacetate. 4-Hydroxyphenylacetate + Oxygen + NADH + H+ <=> 3,4-Dihydroxyphenylacetate + NAD+ + H2O (R02698, EC 1.14.14.9). Catalysed by flavin reductase (NADH): hpaC (PBP221_15180), hpaC (PBP221_77750).
* 2-Hydroxyhepta-2,4-dienedioate => 2,4-Dihydroxyhept-2-enedioate. 2-Hydroxyhepta-2,4-dienedioate + H2O <=> 2,4-Dihydroxyhept-2-enedioate (R06897, EC 4.2.1.-). Catalysed by 2-oxo-hept-3-ene-1,7-dioate hydratase: hpaH (PBP221_75200).
* 2,4-Dihydroxyhept-2-enedioate => Succinate semialdehyde. Succinate semialdehyde + Pyruvate <=> 2,4-Dihydroxyhept-2-enedioate (R01647, EC 4.1.2.52). Catalysed by 4-hydroxy-2-oxoheptanedioate aldolase: PBP221_46060, hpaI (PBP221_54880), PBP221_61540.
* Succinate semialdehyde => Succinate. Succinate semialdehyde + NAD+ + H2O <=> Succinate + NADH + H+ (R00713, EC 1.2.1.16). Catalysed by succinate-semialdehyde dehydrogenase / glutarate-semialdehyde dehydrogenase: PBP221_35120, PBP221_37660, PBP221_45650, PBP221_51600, PBP221_57270, gabD (PBP221_57840), PBP221_57860, PBP221_58080, PBP221_58130, PBP221_74730, PBP221_78650, PBP221_78870.
* Succinate semialdehyde => Succinate. Succinate semialdehyde + NADP+ + H2O <=> Succinate + NADPH + H+ (R00714, EC 1.2.1.16, 1.2.1.79). Catalysed by succinate-semialdehyde dehydrogenase / glutarate-semialdehyde dehydrogenase: PBP221_35120, PBP221_37660, PBP221_45650, PBP221_51600, PBP221_57270, gabD, PBP221_57860, PBP221_58080, PBP221_58130, PBP221_74730, PBP221_78650, PBP221_78870.
* 2-Oxohept-3-enedioate => 2,4-Dihydroxyhept-2-enedioate. 2-Oxohept-3-enedioate + H2O <=> 2,4-Dihydroxyhept-2-enedioate (R04132, EC 4.2.1.-). Catalysed by 2-oxo-hept-3-ene-1,7-dioate hydratase: hpaH.
* 3-Hydroxyphenylacetate => 3,4-Dihydroxyphenylacetate. 3-Hydroxyphenylacetate + Oxygen + NADH + H+ <=> 3,4-Dihydroxyphenylacetate + NAD+ + H2O (R03299, EC 1.14.14.9). Catalysed by flavin reductase (NADH): hpaC.
* (R)-3-(4-Hydroxyphenyl)lactate <=> 3-(4-Hydroxyphenyl)pyruvate. (R)-3-(4-Hydroxyphenyl)lactate + NAD+ <=> 3-(4-Hydroxyphenyl)pyruvate + NADH + H+ (R03337, EC 1.1.1.237). Catalysed by hydroxycarboxylate dehydrogenase B: PBP221_47660.
* (R)-3-(4-Hydroxyphenyl)lactate <=> 3-(4-Hydroxyphenyl)pyruvate. (R)-3-(4-Hydroxyphenyl)lactate + NADP+ <=> 3-(4-Hydroxyphenyl)pyruvate + NADPH + H+ (R03339, EC 1.1.1.237). Catalysed by hydroxycarboxylate dehydrogenase B: PBP221_47660.
* 3,4-Dihydroxyphenylethyleneglycol <=> 3,4-Dihydroxymandelaldehyde. 3,4-Dihydroxyphenylethyleneglycol + NAD+ <=> 3,4-Dihydroxymandelaldehyde + NADH + H+ (R04880, EC 1.1.1.1). Catalysed by alcohol dehydrogenase: PBP221_76110; S-(hydroxymethyl)glutathione dehydrogenase / alcohol dehydrogenase: PBP221_05010; alcohol dehydrogenase, propanol-preferring: PBP221_48400, PBP221_58070, PBP221_68470.

[Modules complete in this genome]
* Tyrosine degradation, tyrosine => homogentisate (M00044)
* Homoprotocatechuate degradation, homoprotocatechuate => 2-oxohept-3-enedioate (M00533)
